One subsystem of Lactobacillus acetotolerans strain UBA5511 (Tjmoutinho/Lactobacillus), a genome-scale metabolic model of Lactobacillus acetotolerans: 91 reactions and 52 genes.
The model file names no subsystems; reactions are grouped by the subsystem or pathway that their identifiers have in BiGG, VMH, KEGG or MetaCyc, so a group may be only a fragment of its pathway.

1. L-methionine R-oxide transport via ABC system
   H2O [cytosol] + ATP [cytosol] + L-methionine R-oxide [extracellular] => ADP [cytosol] + Phosphate [cytosol] + H+ [cytosol] + L-methionine R-oxide [cytosol]
   Genes: 1600_._23_._peg_._87 and 1600_._23_._peg_._89

2. Lead (Pb+2) ABC transporter
   H2O [cytosol] + ATP [cytosol] + Pb [cytosol] => ADP [cytosol] + Phosphate [cytosol] + H+ [cytosol] + Pb [extracellular]
   Genes: 1600_._23_._peg_._59 or 1600_._23_._peg_._866 or 1600_._23_._peg_._942

3. oligopeptide-transporting ATPase, EC 3.6.3.23, 3.A.1.5.-
   H2O [cytosol] + ATP [cytosol] + L-alanylglycine [extracellular] => ADP [cytosol] + Phosphate [cytosol] + H+ [cytosol] + L-alanylglycine [cytosol]
   Genes: 1600_._23_._peg_._67 or 1600_._23_._peg_._69 or 1600_._23_._peg_._66 or (1600_._23_._peg_._70 or 1600_._23_._peg_._71)

4. Dipeptide transport via ABC system (ala-thr), EC 3.A.1.5.-
   H2O [cytosol] + ATP [cytosol] + ala-L-Thr-L [extracellular] => ADP [cytosol] + Phosphate [cytosol] + H+ [cytosol] + ala-L-Thr-L [cytosol]
   Genes: 1600_._23_._peg_._67 or 1600_._23_._peg_._69 or 1600_._23_._peg_._66 or (1600_._23_._peg_._70 or 1600_._23_._peg_._71)

5. Dipeptide transport via ABC system (ala-glu), EC 3.A.1.5.-
   H2O [cytosol] + ATP [cytosol] + ala-L-glu-L [extracellular] => ADP [cytosol] + Phosphate [cytosol] + H+ [cytosol] + ala-L-glu-L [cytosol]
   Genes: 1600_._23_._peg_._67 or 1600_._23_._peg_._69 or 1600_._23_._peg_._66 or (1600_._23_._peg_._70 or 1600_._23_._peg_._71)

6. salicin transport via PEP:Pyr PTS
   Phosphoenolpyruvate [cytosol] + Salicin [extracellular] <=> Pyruvate [cytosol] + Salicin-6P [cytosol]
   Genes: 1600_._23_._peg_._393

7. D-glucosamine transport via PEP:Pyr PTS
   Phosphoenolpyruvate [cytosol] + GLUM [extracellular] <=> Pyruvate [cytosol] + D-Glucosamine phosphate [cytosol]
   Genes: 1600_._23_._peg_._393

8. D-fructose transport via PEP:Pyr PTS
   Phosphoenolpyruvate [cytosol] + D-Fructose [extracellular] <=> Pyruvate [cytosol] + D-fructose-1-phosphate [cytosol]
   Genes: (1600_._23_._peg_._240 or 1600_._23_._peg_._241) and (1600_._23_._peg_._240 or 1600_._23_._peg_._241) and (1600_._23_._peg_._240 or 1600_._23_._peg_._241) and 1600_._23_._peg_._393

9. mannitol transport via PEP:Pyr PTS
   Phosphoenolpyruvate [cytosol] + D-Mannitol [extracellular] <=> Pyruvate [cytosol] + D-mannitol-1-phosphate [cytosol]
   Genes: 1600_._23_._peg_._25 and 1600_._23_._peg_._25 and 1600_._23_._peg_._26 and 1600_._23_._peg_._393

10. maltose transport via PEP:Pyr PTS
   Phosphoenolpyruvate [cytosol] + Maltose [extracellular] <=> Pyruvate [cytosol] + maltose-6-phosphate [cytosol]
   Genes: 1600_._23_._peg_._393

11. sucrose transport via PEP:Pyr PTS
   Phosphoenolpyruvate [cytosol] + Sucrose [extracellular] <=> Pyruvate [cytosol] + 6-Phosphosucrose [cytosol]
   Genes: 1600_._23_._peg_._393

12. Galactitol transport via PEP:Pyr PTS
   Phosphoenolpyruvate [cytosol] + Dulcose [extracellular] <=> Pyruvate [cytosol] + Galactitol 1-phosphate [cytosol]
   Genes: 1600_._23_._peg_._1363 and 1600_._23_._peg_._393

13. N-Acetyl-D-glucosamine transport via PEP:Pyr PTS
   Phosphoenolpyruvate [cytosol] + N-Acetyl-D-glucosamine [extracellular] <=> Pyruvate [cytosol] + N-Acetyl-D-glucosamine 6-phosphate [cytosol]
   Genes: 1600_._23_._peg_._393

14. arbutin transport via PEP:Pyr PTS
   Phosphoenolpyruvate [cytosol] + Ursin [extracellular] <=> Pyruvate [cytosol] + Arbutin-6P [cytosol]
   Genes: 1600_._23_._peg_._393

15. D-sorbitol transport via PEP:Pyr PTS
   Phosphoenolpyruvate [cytosol] + Sorbitol [extracellular] <=> Pyruvate [cytosol] + Sorbitol 6-phosphate [cytosol]
   Genes: 1600_._23_._peg_._393

16. D-mannose transport via PEP:Pyr PTS
   Phosphoenolpyruvate [cytosol] + D-Mannose [extracellular] <=> Pyruvate [cytosol] + D-mannose-6-phosphate [cytosol]
   Genes: 1600_._23_._peg_._451 or (1600_._23_._peg_._393 and 1600_._23_._peg_._449 and 1600_._23_._peg_._449 and 1600_._23_._peg_._450)

17. D-glucose transport via PEP:Pyr PTS
   D-Glucose [extracellular] + Phosphoenolpyruvate [cytosol] <=> Pyruvate [cytosol] + D-glucose-6-phosphate [cytosol]
   Genes: 1600_._23_._peg_._393

18. trehalose transport via PEP:Pyr PTS
   Phosphoenolpyruvate [cytosol] + TRHL [extracellular] <=> Pyruvate [cytosol] + Trehalose 6-phosphate [cytosol]
   Genes: (1600_._23_._peg_._63 or 1600_._23_._peg_._64) and (1600_._23_._peg_._63 or 1600_._23_._peg_._64) and 1600_._23_._peg_._393

19. cellobiose transport via PEP:Pyr PTS
   Phosphoenolpyruvate [cytosol] + CELB [extracellular] <=> Pyruvate [cytosol] + cellobiose 6-phoshate [cytosol]
   Genes: (1600_._23_._peg_._1021 or 1600_._23_._peg_._1059 or 1600_._23_._peg_._174 or 1600_._23_._peg_._559 or 1600_._23_._peg_._889) or 1600_._23_._peg_._562

20. Cadmium-translocating P-type ATPase, EC 3.6.3.3, 3.6.3.46, 3.A.3.-.-
   H2O [cytosol] + ATP [cytosol] + Cd2+ [cytosol] => ADP [cytosol] + Phosphate [cytosol] + H+ [cytosol] + Cd2+ [extracellular]
   Genes: 1600_._23_._peg_._59 or 1600_._23_._peg_._866 or 1600_._23_._peg_._942

21. ATP phosphohydrolase (glycerol-3-phosphate-importing), EC 3.6.3.20, 7.6.2.j
   H2O [cytosol] + ATP [cytosol] + Glycerol-3-phosphate [extracellular] => ADP [cytosol] + Phosphate [cytosol] + H+ [cytosol] + Glycerol-3-phosphate [cytosol]
   Genes: 1600_._23_._peg_._469 or 1600_._23_._peg_._467

22. glycerol-3-phosphate transport in via proton symport
   H+ [extracellular] + Glycerol-3-phosphate [extracellular] <=> H+ [cytosol] + Glycerol-3-phosphate [cytosol]
   Genes: 1600_._23_._peg_._1232

23. H2Ot5
   H2O [cytosol] => H2O [extracellular]

24. oligopeptide-transporting ATPase, EC 3.6.3.23, 3.A.1.5.-
   H2O [cytosol] + ATP [cytosol] + Cys-Gly [extracellular] => ADP [cytosol] + Phosphate [cytosol] + H+ [cytosol] + Cys-Gly [cytosol]
   Genes: 1600_._23_._peg_._67 or 1600_._23_._peg_._69 or 1600_._23_._peg_._66 or (1600_._23_._peg_._70 or 1600_._23_._peg_._71)

25. oligopeptide-transporting ATPase, EC 3.6.3.23, 3.A.1.5.-
   H2O [cytosol] + ATP [cytosol] + Gly-Met [extracellular] => ADP [cytosol] + Phosphate [cytosol] + H+ [cytosol] + Gly-Met [cytosol]
   Genes: 1600_._23_._peg_._67 or 1600_._23_._peg_._69 or 1600_._23_._peg_._66 or (1600_._23_._peg_._70 or 1600_._23_._peg_._71)

26. phosphate-transporting ATPase, EC 3.6.3.27, 3.A.1.7.-, 7.3.2.1
   H2O [cytosol] + ATP [cytosol] + Phosphate [extracellular] <=> ADP [cytosol] + 2 Phosphate [cytosol] + H+ [cytosol]
   Genes: (1600_._23_._peg_._124 or 1600_._23_._peg_._125) and 1600_._23_._peg_._126 and 1600_._23_._peg_._127 and 1600_._23_._peg_._128

27. nonpolar-amino-acid-transporting ATPase, EC 3.6.3.22
   H2O [cytosol] + ATP [cytosol] + L-Methionine [extracellular] => ADP [cytosol] + Phosphate [cytosol] + L-Methionine [cytosol] + H+ [cytosol]
   Genes: 1600_._23_._peg_._87 and 1600_._23_._peg_._89

28. Choline ABC transport
   H2O [cytosol] + ATP [cytosol] + Choline sulfate [extracellular] => ADP [cytosol] + Phosphate [cytosol] + H+ [cytosol] + Choline sulfate [cytosol]
   Genes: 1600_._23_._peg_._949

29. zinc transport via ABC system, EC 3.A.1.15.-, 7.2.2.s
   H2O [cytosol] + ATP [cytosol] + Zn2+ [extracellular] => ADP [cytosol] + Phosphate [cytosol] + Zn2+ [cytosol] + H+ [cytosol]
   Genes: 1600_._23_._peg_._1378

30. choline transport via ABC system
   H2O [cytosol] + ATP [cytosol] + Choline [extracellular] => ADP [cytosol] + Phosphate [cytosol] + H+ [cytosol] + Choline [cytosol]
   Genes: 1600_._23_._peg_._949

31. oligopeptide-transporting ATPase, EC 3.6.3.23, 3.A.1.5.-
   H2O [cytosol] + ATP [cytosol] + ala-L-asp-L [extracellular] => ADP [cytosol] + Phosphate [cytosol] + H+ [cytosol] + ala-L-asp-L [cytosol]
   Genes: 1600_._23_._peg_._67 or 1600_._23_._peg_._69 or 1600_._23_._peg_._66 or (1600_._23_._peg_._70 or 1600_._23_._peg_._71)

32. Gly-Phe ABC transporters, EC 3.A.1.5.-
   H2O [cytosol] + ATP [cytosol] + Gly-Phe [extracellular] => ADP [cytosol] + Phosphate [cytosol] + H+ [cytosol] + Gly-Phe [cytosol]
   Genes: 1600_._23_._peg_._67 or 1600_._23_._peg_._69 or 1600_._23_._peg_._66 or (1600_._23_._peg_._70 or 1600_._23_._peg_._71)

33. 4-aminobutyrate/glutamate antiport
   L-Glutamate [extracellular] + GABA [cytosol] <=> L-Glutamate [cytosol] + GABA [extracellular]
   Genes: 1600_._23_._peg_._1095

34. D-methionine transport via ABC system, EC 7.4.2.j
   H2O [cytosol] + ATP [cytosol] + D-Methionine [extracellular] => ADP [cytosol] + Phosphate [cytosol] + H+ [cytosol] + D-Methionine [cytosol]
   Genes: 1600_._23_._peg_._87 and 1600_._23_._peg_._89

35. Gly-Cys ABC transporters, EC 3.A.1.5.-
   H2O [cytosol] + ATP [cytosol] + Gly-Cys [extracellular] => ADP [cytosol] + Phosphate [cytosol] + H+ [cytosol] + Gly-Cys [cytosol]
   Genes: 1600_._23_._peg_._67 or 1600_._23_._peg_._69 or 1600_._23_._peg_._66 or (1600_._23_._peg_._70 or 1600_._23_._peg_._71)

36. Xanthine ion-coupled transport, EC 2.A.40.-.-
   H+ [extracellular] + XAN [extracellular] <=> H+ [cytosol] + XAN [cytosol]
   Genes: 1600_._23_._peg_._339

37. oligopeptide-transporting ATPase, EC 3.6.3.23, 3.A.1.5.-
   H2O [cytosol] + ATP [cytosol] + Gly-Gln [extracellular] => ADP [cytosol] + Phosphate [cytosol] + H+ [cytosol] + Gly-Gln [cytosol]
   Genes: 1600_._23_._peg_._67 or 1600_._23_._peg_._69 or 1600_._23_._peg_._66 or (1600_._23_._peg_._70 or 1600_._23_._peg_._71)

38. riboflavin transport in via proton symport
   H+ [extracellular] + Riboflavin [extracellular] <=> H+ [cytosol] + Riboflavin [cytosol]
   Genes: 1600_._23_._peg_._530

39. Na+/malate symporter
   L-Malate [extracellular] + Na+ [extracellular] <=> L-Malate [cytosol] + Na+ [cytosol]
   Genes: 1600_._23_._peg_._868

40. Maltose permease MAL31, EC 2.A.56.-.-
   H+ [extracellular] + L-Malate [extracellular] <=> H+ [cytosol] + L-Malate [cytosol]
   Genes: 1600_._23_._peg_._868

41. Gly-Try ABC transporters, EC 3.A.1.5.-
   H2O [cytosol] + ATP [cytosol] + Gly-Tyr [extracellular] => ADP [cytosol] + Phosphate [cytosol] + H+ [cytosol] + Gly-Tyr [cytosol]
   Genes: 1600_._23_._peg_._67 or 1600_._23_._peg_._69 or 1600_._23_._peg_._66 or (1600_._23_._peg_._70 or 1600_._23_._peg_._71)

42. ATP phosphohydrolase (ferric-ion-transporting), EC 3.6.3.30, 7.2.2.e
   H2O [cytosol] + ATP [cytosol] + fe3 [extracellular] => ADP [cytosol] + Phosphate [cytosol] + H+ [cytosol] + fe3 [cytosol]

43. Proton sodium antiport
   H+ [cytosol] + Na+ [extracellular] <=> H+ [extracellular] + Na+ [cytosol]
   Genes: 1600_._23_._peg_._776 or 1600_._23_._peg_._776

44. cobalt transport in/out via permease (no H+)
   Co2+ [cytosol] <=> Co2+ [extracellular]
   Genes: 1600_._23_._peg_._462 or 1600_._23_._peg_._463 or 1600_._23_._peg_._464

45. L-methionine S-oxide transport via ABC system
   H2O [cytosol] + ATP [cytosol] + L-Methionine S-oxide [extracellular] => ADP [cytosol] + Phosphate [cytosol] + H+ [cytosol] + L-Methionine S-oxide [cytosol]
   Genes: 1600_._23_._peg_._87 and 1600_._23_._peg_._89

46. Transport of a-ketoglutarate, extracellular, EC 2.A.1.6.-
   2-Oxoglutarate [extracellular] + H+ [extracellular] <=> 2-Oxoglutarate [cytosol] + H+ [cytosol]
   Genes: 1600_._23_._peg_._868

47. Mercury (Hg+2) ABC transporter
   H2O [cytosol] + ATP [cytosol] + Hg2+ [cytosol] => ADP [cytosol] + Phosphate [cytosol] + H+ [cytosol] + Hg2+ [extracellular]
   Genes: 1600_._23_._peg_._59 or 1600_._23_._peg_._866 or 1600_._23_._peg_._942

48. oligopeptide-transporting ATPase, EC 3.6.3.23, 3.A.1.5.-
   H2O [cytosol] + ATP [cytosol] + Ala-Leu [extracellular] => ADP [cytosol] + Phosphate [cytosol] + H+ [cytosol] + Ala-Leu [cytosol]
   Genes: 1600_._23_._peg_._67 or 1600_._23_._peg_._69 or 1600_._23_._peg_._66 or (1600_._23_._peg_._70 or 1600_._23_._peg_._71)

49. oligopeptide-transporting ATPase, EC 3.6.3.23
   H2O [cytosol] + ATP [cytosol] + gly-asp-L [extracellular] => ADP [cytosol] + Phosphate [cytosol] + H+ [cytosol] + gly-asp-L [cytosol]
   Genes: 1600_._23_._peg_._67 or 1600_._23_._peg_._69 or 1600_._23_._peg_._66 or (1600_._23_._peg_._70 or 1600_._23_._peg_._71)

50. Hypoxanthine ion-coupled transport
   H+ [extracellular] + HYXN [extracellular] <=> H+ [cytosol] + HYXN [cytosol]
   Genes: 1600_._23_._peg_._56 or 1600_._23_._peg_._57

51. Dipeptide transport via ABC system (gly-pro-L), EC 3.A.1.5.-
   H2O [cytosol] + ATP [cytosol] + gly-pro-L [extracellular] => ADP [cytosol] + Phosphate [cytosol] + H+ [cytosol] + gly-pro-L [cytosol]
   Genes: 1600_._23_._peg_._67 or 1600_._23_._peg_._69 or 1600_._23_._peg_._66 or (1600_._23_._peg_._70 or 1600_._23_._peg_._71)

52. Gly-Leu ABC transporters, EC 3.A.1.5.-
   H2O [cytosol] + ATP [cytosol] + Gly-Leu [extracellular] => ADP [cytosol] + Phosphate [cytosol] + H+ [cytosol] + Gly-Leu [cytosol]
   Genes: 1600_._23_._peg_._67 or 1600_._23_._peg_._69 or 1600_._23_._peg_._66 or (1600_._23_._peg_._70 or 1600_._23_._peg_._71)

53. O2 transport via diffusion
   O2 [extracellular] <=> O2 [cytosol]

54. Dipeptide transport via ABC system (gly-glu)
   H2O [cytosol] + ATP [cytosol] + gly-glu-L [extracellular] => ADP [cytosol] + Phosphate [cytosol] + H+ [cytosol] + gly-glu-L [cytosol]
   Genes: 1600_._23_._peg_._67 or 1600_._23_._peg_._69 or 1600_._23_._peg_._66 or (1600_._23_._peg_._70 or 1600_._23_._peg_._71)

55. oligopeptide-transporting ATPase, EC 3.6.3.23, 3.A.1.5.-
   H2O [cytosol] + ATP [cytosol] + Ala-Gln [extracellular] => ADP [cytosol] + Phosphate [cytosol] + H+ [cytosol] + Ala-Gln [cytosol]
   Genes: 1600_._23_._peg_._67 or 1600_._23_._peg_._69 or 1600_._23_._peg_._66 or (1600_._23_._peg_._70 or 1600_._23_._peg_._71)

56. Uracil permease, EC 2.A.40.-.-
   H+ [extracellular] + Uracil [extracellular] <=> H+ [cytosol] + Uracil [cytosol]
   Genes: 1600_._23_._peg_._519

57. ATP phosphohydrolase (polar-amino-acid-importing), EC 3.6.3.21, 7.4.2.1
   H2O [cytosol] + ATP [cytosol] + L-Glutamine [extracellular] => ADP [cytosol] + Phosphate [cytosol] + L-Glutamine [cytosol] + H+ [cytosol]
   Genes: 1600_._23_._peg_._994

58. Dipeptide transport via ABC system (met-ala), EC 3.A.1.5.-
   H2O [cytosol] + ATP [cytosol] + met-L-ala-L [extracellular] => ADP [cytosol] + Phosphate [cytosol] + H+ [cytosol] + met-L-ala-L [cytosol]
   Genes: 1600_._23_._peg_._67 or 1600_._23_._peg_._69 or 1600_._23_._peg_._66 or (1600_._23_._peg_._70 or 1600_._23_._peg_._71)

59. Dipeptide transport via ABC system (gly-asn), EC 3.A.1.5.-
   H2O [cytosol] + ATP [cytosol] + gly-asn-L [extracellular] => ADP [cytosol] + Phosphate [cytosol] + H+ [cytosol] + gly-asn-L [cytosol]
   Genes: 1600_._23_._peg_._67 or 1600_._23_._peg_._69 or 1600_._23_._peg_._66 or (1600_._23_._peg_._70 or 1600_._23_._peg_._71)

60. Potassium uptake, EC 1.A.1.-.-
   K+ [extracellular] <=> K+ [cytosol]
   Genes: 1600_._23_._peg_._1202

61. oligopeptide-transporting ATPase, EC 3.6.3.23, 3.A.1.5.-
   H2O [cytosol] + ATP [cytosol] + Ala-His [extracellular] => ADP [cytosol] + Phosphate [cytosol] + H+ [cytosol] + Ala-His [cytosol]
   Genes: 1600_._23_._peg_._67 or 1600_._23_._peg_._69 or 1600_._23_._peg_._66 or (1600_._23_._peg_._70 or 1600_._23_._peg_._71)

62. thiamine transport via ABC system, EC 7.6.2.p
   H2O [cytosol] + ATP [cytosol] + Thiamin [extracellular] => ADP [cytosol] + Phosphate [cytosol] + H+ [cytosol] + Thiamin [cytosol]
   Genes: 1600_._23_._peg_._1062 and 1600_._23_._peg_._1063

63. CO2 transporter via diffusion
   CO2 [extracellular] <=> CO2 [cytosol]

64. Octadecanoate transport via proton symport
   H+ [extracellular] + ocdca [extracellular] => H+ [cytosol] + ocdca [cytosol]

65. ADNt2r
   H+ [extracellular] + Adenosine [extracellular] => H+ [cytosol] + Adenosine [cytosol]

66. NADP transporter
   NADP [extracellular] => NADP [cytosol]

67. L-tryptophan transport in via proton symport, EC 2.A.3.1.-
   L-Tryptophan [extracellular] + H+ [extracellular] => L-Tryptophan [cytosol] + H+ [cytosol]

68. nonpolar-amino-acid-transporting ATPase, EC 3.6.3.22
   H2O [cytosol] + ATP [cytosol] + L-Isoleucine [extracellular] => ADP [cytosol] + Phosphate [cytosol] + H+ [cytosol] + L-Isoleucine [cytosol]

69. Transport of deoxyadenosine, extracellular
   H+ [extracellular] + Deoxyadenosine [extracellular] => H+ [cytosol] + Deoxyadenosine [cytosol]

70. ATP phosphohydrolase (polar-amino-acid-importing), EC 3.6.3.21
   H2O [cytosol] + ATP [cytosol] + L-Lysine [extracellular] => ADP [cytosol] + Phosphate [cytosol] + L-Lysine [cytosol] + H+ [cytosol]

71. Dephospho-CoA transporter
   2 H+ [extracellular] + Dephospho-CoA [extracellular] => 2 H+ [cytosol] + Dephospho-CoA [cytosol]

72. putrescine transport via ABC system, EC 3.6.3.31
   H2O [cytosol] + ATP [cytosol] + Putrescine [extracellular] => ADP [cytosol] + Phosphate [cytosol] + H+ [cytosol] + Putrescine [cytosol]

73. Dinucleoside transport (dGTP)
   dGTP [extracellular] => dGTP [cytosol]

74. calcium transport in/out via proton antiporter, EC 2.A.19.-.-
   Ca2+ [extracellular] + H+ [cytosol] => Ca2+ [cytosol] + H+ [extracellular]

75. chlorideion transport out via diffusion
   Cl- [extracellular] => Cl- [cytosol]

76. CoA transporter
   CoA [extracellular] => CoA [cytosol]

77. ATP phosphohydrolase (polar-amino-acid-importing), EC 3.6.3.21, 3.A.1.3.-
   H2O [cytosol] + ATP [cytosol] + L-Arginine [extracellular] => ADP [cytosol] + Phosphate [cytosol] + L-Arginine [cytosol] + H+ [cytosol]

78. Menaquinone transport
   Menaquinone 7 [extracellular] => Menaquinone 7 [cytosol]

79. NADH dehydrogenase (demethylmenaquinone-8 & 2.8 protons), EC 1.6.5.3
   NAD [cytosol] + 2.8 H+ [extracellular] + 2-Demethylmenaquinol 8 [cytosol] => NADH [cytosol] + 3.8 H+ [cytosol] + 2-Demethylmenaquinone 8 [cytosol]

80. Transport of thymidine, extracellular
   H+ [extracellular] + Thymidine [extracellular] => H+ [cytosol] + Thymidine [cytosol]

81. manganese transport in via proton symport, EC 2.A.55.-.-
   Mn2+ [extracellular] + H+ [extracellular] => Mn2+ [cytosol] + H+ [cytosol]

82. folate transport via proton simport
   H+ [extracellular] + Folate [extracellular] => H+ [cytosol] + Folate [cytosol]

83. nonpolar-amino-acid-transporting ATPase, EC 3.6.3.22
   H2O [cytosol] + ATP [cytosol] + L-Valine [extracellular] => ADP [cytosol] + Phosphate [cytosol] + H+ [cytosol] + L-Valine [cytosol]

84. spermidine transport via ABC system, EC 3.6.3.31
   H2O [cytosol] + ATP [cytosol] + Spermidine [extracellular] => ADP [cytosol] + Phosphate [cytosol] + H+ [cytosol] + Spermidine [cytosol]

85. M-diaminopimelic acid ABC transport, EC 7.4.2.-
   H2O [cytosol] + ATP [cytosol] + meso-2,6-Diaminopimelate [extracellular] => ADP [cytosol] + Phosphate [cytosol] + H+ [cytosol] + meso-2,6-Diaminopimelate [cytosol]

86. Heme transport via ABC system
   H2O [cytosol] + ATP [cytosol] + Heme [extracellular] => ADP [cytosol] + Phosphate [cytosol] + Heme [cytosol] + H+ [cytosol]

87. Nucleoside transport (GTP)
   GTP [extracellular] => GTP [cytosol]

88. Copper transport via ABC system
   H2O [cytosol] + ATP [cytosol] + Cu2+ [extracellular] => ADP [cytosol] + Phosphate [cytosol] + Cu2+ [cytosol] + H+ [cytosol]
   Genes: 1600_._23_._peg_._59 or 1600_._23_._peg_._866 or 1600_._23_._peg_._942

89. Copper-transporting ATPase, EC 3.6.3.-, 3.6.3.4, 3.A.3.-.-
   H2O [cytosol] + ATP [cytosol] + Cu2+ [cytosol] => ADP [cytosol] + Phosphate [cytosol] + Cu2+ [extracellular] + H+ [cytosol]
   Genes: 1600_._23_._peg_._59 or 1600_._23_._peg_._866 or 1600_._23_._peg_._942

90. Mg2+-importing ATPase, EC 3.6.3.2, 7.2.2.m
   H2O [cytosol] + ATP [cytosol] + Mg [extracellular] => ADP [cytosol] + Phosphate [cytosol] + H+ [cytosol] + Mg [cytosol]

91. magnesium transport in/out via permease (no H+), EC 1.A.35.-.-
   Mg [cytosol] <=> Mg [extracellular]
   Genes: 1600_._23_._peg_._462 or 1600_._23_._peg_._463 or 1600_._23_._peg_._464

Subsystem: Transport